One subsystem of AGORA2 Providencia alcalifaciens DSM 30120, a genome-scale metabolic model of Providencia alcalifaciens DSM 30120, version 2.01: 14 reactions and 20 genes.
Reactions are grouped by the subsystem they have in other AGORA2 strains.

1. 3-Hydroxyphenylacetate,NADH:oxygen oxidoreductase (3-hydroxylating), EC 1.14.13.3
   3-Hydroxyphenylacetate + proton + Nicotinamide adenine dinucleotide - reduced + O2 -> (3,4-dihydroxyphenyl)acetate + Water + Nicotinamide adenine dinucleotide  (cytoplasm)
   Genes: 520999.6.peg.309
   MetaNetX MNXR15304

2. 3,4-dihydroxyphenylacetate 2,3-dioxygenase, EC 1.13.11.15
   (3,4-dihydroxyphenyl)acetate + O2 -> 5-Carboxymethyl-2-hydroxymuconate semialdehyde + proton  (cytoplasm)
   Genes: 520999.6.peg.317
   MetaNetX MNXR56777

3. 4 carboxy 2 hydroxymuconate 6 semialdehyde dehydrogenase, EC 1.1.1.312
   5-Carboxymethyl-2-hydroxymuconate semialdehyde + Water + Nicotinamide adenine dinucleotide -> 5-Carboxymethyl-2-hydroxymuconate + 2 proton + Nicotinamide adenine dinucleotide - reduced  (cytoplasm)
   Genes: 520999.6.peg.314 and 520999.6.peg.318
   MetaNetX MNXR56603

4. 5 carboxymethyl 2 hydroxymuconate delta isomerase, EC 5.3.3.10
   5-Carboxymethyl-2-hydroxymuconate <-> 5-Carboxy-2-oxohept-3-enedioate  (cytoplasm)
   Genes: 520999.6.peg.316
   MetaNetX MNXR81415

5. 5 carboxy 2 oxohept 3 enedioate decarboxylation, EC 4.1.1.68
   5-Carboxy-2-oxohept-3-enedioate + proton -> 2-Hydroxyhepta-2-4-dienedioate + Carbon dioxide  (cytoplasm)
   Genes: 520999.6.peg.319 and 520999.6.peg.320
   MetaNetX MNXR85217

6. 2-hydroxyhepta-2,4-diene-1,7-dioate isomerase, EC 4.1.1.68
   2-Hydroxyhepta-2-4-dienedioate <-> 2-Oxohept-3-ene-1,7-dioate  (cytoplasm)
   Genes: 520999.6.peg.319 and 520999.6.peg.320
   MetaNetX MNXR85184

7. 2-oxo-hept-3-ene-1,7-dioate hydratase, EC 4.2.1.-
   2-Oxohept-3-ene-1,7-dioate + Water -> 2,4-Dihydroxyhept-2-enedioate  (cytoplasm)
   Genes: 520999.6.peg.313
   MetaNetX MNXR83522

8. 2,4-dihydroxyhept-2-ene-1,7-dioic acid aldolase, EC 4.1.2.52
   2,4-Dihydroxyhept-2-enedioate -> Pyruvate + Succinic semialdehyde  (cytoplasm)
   Genes: 520999.6.peg.312
   MetaNetX MNXR59271

9. 4-hydroxyphenylacetate,nadh[c]:oxygen oxidoreductase (3-hydroxylating), EC 1.14.13.3
   4-hydroxyphenylacetate + proton + Nicotinamide adenine dinucleotide - reduced + O2 -> (3,4-dihydroxyphenyl)acetate + Water + Nicotinamide adenine dinucleotide  (cytoplasm)
   Genes: 520999.6.peg.309
   MetaNetX MNXR72011

10. Arogenate dehydrogenase (NAD+), EC 1.3.1.43
   L-Arogenate + Nicotinamide adenine dinucleotide <-> Carbon dioxide + Nicotinamide adenine dinucleotide - reduced + L-tyrosine  (cytoplasm)
   Genes: 520999.6.3669_10_23.peg
   MetaNetX MNXR7251

11. 2-iminoacetate synthase
   S-Adenosyl-L-methionine + Nicotinamide adenine dinucleotide phosphate - reduced + L-tyrosine <-> 5-Deoxyadenosine + proton + Iminoglycine + L-methionine + Nicotinamide adenine dinucleotide phosphate + p-Cresol  (cytoplasm)
   Genes: 520999.6.67.peg

12. Tyrosine Transaminase, EC 2.6.1.1, 2.6.1.5, 2.6.1.57, 2.6.1.9
   2-Oxoglutarate + L-tyrosine <-> 3-(4-hydroxyphenyl)pyruvate + L-glutamate  (cytoplasm)
   Genes: 520999.6.1232_16.peg or 520999.6.1808_19.peg or 520999.6.2655_21.peg or 520999.6.2671_21.peg or 520999.6.2686_21.peg or 520999.6.2823_21.peg or 520999.6.638_20.peg or 520999.6.776_21.peg
   KEGG R00734; MetaNetX MNXR105000

13. prephenate dehydrogenase, EC 1.3.1.12
   Nicotinamide adenine dinucleotide + Prephenate -> 3-(4-hydroxyphenyl)pyruvate + Carbon dioxide + Nicotinamide adenine dinucleotide - reduced  (cytoplasm)
   Genes: 520999.6.3669_10_23.peg
   MetaNetX MNXR4402

14. PrephenateNADP+ oxidoreductase(decarboxylating), EC 1.3.1.13
   Nicotinamide adenine dinucleotide phosphate + Prephenate -> 3-(4-hydroxyphenyl)pyruvate + Carbon dioxide + Nicotinamide adenine dinucleotide phosphate - reduced  (cytoplasm)
   Genes: 520999.6.peg.3669
   MetaNetX MNXR4403

Subsystem: Tyrosine metabolism